1150298.0 (lanl/friendlyNets): Arginine and proline metabolism
Organism: Fusicatenibacter saccharivorans
19 reactions and 20 genes.
The model file names no subsystems; reactions are grouped by the subsystem or pathway that their identifiers have in BiGG, VMH, KEGG or MetaCyc, so a group may be only a fragment of its pathway.

- 2-Oxoglutarate + N-Acetylornithine <-> 2-Acetamido-5-oxopentanoate + L-Glutamate in the cytosol. N2-Acetyl-L-ornithine:2-oxoglutarate aminotransferase (EC 2.6.1.11), encoded by WP_055218603.1.
- L-Glutamate + ATP -> L-Glutamyl 5-phosphate + ADP in the cytosol. ATP:L-glutamate 5-phosphotransferase (EC 2.7.2.11), encoded by WP_226906324.1.
- NADPH + H+ + L-Glutamyl 5-phosphate -> L-Glutamate5-semialdehyde + NADP + Phosphate in the cytosol. L-glutamate-5-semialdehyde:NADP+ 5-oxidoreductase (phosphorylating) (EC 1.2.1.41), encoded by WP_055217947.1.
- L-Glutamate5-semialdehyde -> H2O + H+ + 1-Pyrroline-5-carboxylate in the cytosol. L-glutamate 5-semialdehyde dehydratase (spontaneous), no gene assigned.
- NADP + L-Proline <-> 1-Pyrroline-5-carboxylate + NADPH + 2 H+ in the cytosol. L-Proline:NADP+ 5-oxidoreductase (EC 1.5.1.2), encoded by WP_022461345.1.
- NAD + L-Proline <-> NADH + 2 H+ + 1-Pyrroline-5-carboxylate in the cytosol. L-Proline:NAD+ 5-oxidoreductase (EC 1.5.1.2), encoded by WP_022461345.1.
- Acetyl-CoA + L-Glutamate -> N-Acetyl-L-glutamate + CoA + H+ in the cytosol. Acetyl-CoA:L-glutamate N-acetyltransferase (EC 2.3.1.1), encoded by WP_055218600.1 or WP_055217811.1 or WP_022461225.1 or WP_055220765.1 or WP_242856454.1 or WP_055221134.1.
- N-Acetylornithine + L-Glutamate <-> Ornithine + N-Acetyl-L-glutamate in the cytosol. N2-Acetyl-L-ornithine:L-glutamate N-acetyltransferase (EC 2.3.1.35), encoded by WP_055218600.1.
- H2O + N-Acetylornithine <-> Acetate + Ornithine in the cytosol. N2-Acetyl-L-ornithine amidohydrolase (EC 3.5.1.14, 3.5.1.16), encoded by WP_055219253.1.
- N-Acetyl-L-citrulline + H2O <-> Acetate + Citrulline in the cytosol. N-acetyl-L-citrulline amidohydrolase (EC 3.5.1.16), encoded by WP_055219253.1.
- Ornithine + Carbamoylphosphate -> Phosphate + H+ + Citrulline in the cytosol. Carbamoyl-phosphate:L-ornithine carbamoyltransferase (EC 2.1.3.3), encoded by argF.
- ATP + N-Acetyl-L-glutamate <-> n-acetylglutamyl-phosphate + ADP in the cytosol. ATP:N-acetyl-L-glutamate 5-phosphotransferase (EC 2.7.2.8), encoded by WP_055218602.1.
- NADPH + H+ + n-acetylglutamyl-phosphate -> NADP + Phosphate + 2-Acetamido-5-oxopentanoate in the cytosol. N-acetyl-L-glutamate-5-semialdehyde:NADP+ 5-oxidoreductase (phosphrylating) (EC 1.2.1.38), encoded by argC.
- L-Arginine + H+ -> Agmatine + CO2 in the cytosol. L-arginine carboxy-lyase (agmatine-forming) (EC 4.1.1.19), encoded by WP_022461484.1.
- H2O + Agmatine -> NH3 + N-Carbamoylputrescine in the cytosol. Agmatine iminohydrolase (EC 3.5.3.12), encoded by WP_055220558.1.
- N-Carbamoylputrescine + H2O + 2 H+ -> CO2 + NH3 + Putrescine in the cytosol. N-Carbamoylputrescine amidohydrolase (EC 3.5.1.53), encoded by WP_055220556.1.
- NADPH + H+ + Putrescine + L-Aspartate4-semialdehyde <-> H2O + NADP + (2S)-2-amino-5-[(3-aminopropyl)amino]pentanoate in the cytosol. carboxyspermidine:NADP+ oxidoreductase (EC 1.5.1.-, 1.5.1.43), encoded by PGS38_RS05190.
- (2S)-2-amino-5-[(3-aminopropyl)amino]pentanoate + H+ -> CO2 + Spermidine in the cytosol. carboxyspermidine carboxy-lyase (spermidine-forming) (EC 4.1.1.-, 4.1.1.96), encoded by WP_055220560.1.
- H2O + L-Arginine -> Ornithine + Urea in the cytosol. L-Arginine amidinohydrolase (EC 3.5.3.1), encoded by WP_055217682.1.